Terpenoid backbone biosynthesis in Streptococcus pneumoniae TIGR4
Subsystem of 170187.11 (emmamglass/PATHGENN), a genome-scale metabolic model of Streptococcus pneumoniae TIGR4. It holds 11 reactions and 7 genes.
The model file names no subsystems; reactions are grouped by the subsystem or pathway that their identifiers have in BiGG, VMH, KEGG or MetaCyc, so a group may be only a fragment of its pathway.
Identifiers like spn:SP_1726 are KEGG genes, often of other species, which seem to stand in for this genome's matching genes.

reaction | equation | compartment | EC | gene rule | PMID
Hydroxymethylglutaryl-Coa Reductase | Mevalonic acid + 2 NAD + CoA ⇌ 2 NADH + 2 H+ + HMG-CoA | cytosol | 1.1.1.88 | spn:SP_1726 | -
(E)-4-hydroxy-3-methylbut-2-en-1-yl diphosphate reductase | 1-Hydroxy-2-methyl-2-butenyl 4-diphosphate + NADH + H+ → H2O + NAD + DMAPP | cytosol | 1.17.1.2 | sth:STH1670 | -
Isopentenylpyrophosphate Isomerase | Isopentenyldiphosphate ⇌ DMAPP | cytosol | 5.3.3.2 | spn:SP_0384 | -
(2E,6E)-farnesyl diphosphate synthetase | Isopentenyldiphosphate + DMAPP → PPi + H+ + Geranyldiphosphate | cytosol | 2.5.1.1 | spn:SP_1205 | -
(2E,6E)-farnesyl diphosphate synthase | Geranyldiphosphate + Isopentenyldiphosphate → Farnesyldiphosphate + PPi + H+ | cytosol | 2.5.1.10 | spn:SP_1205 | -
Trans,Trans-Farnesyl-Diphosphate:Isopentenyl-Diphosphate Farnesyltranstransferase | Isopentenyldiphosphate + Farnesyldiphosphate → Geranylgeranyl diphosphate + PPi + H+ | cytosol | 2.5.1.29 | spn:SP_1205 | -
(E)-4-hydroxy-3-methylbut-2-en-1-yl diphosphate reductase | NADPH + H+ + 1-Hydroxy-2-methyl-2-butenyl 4-diphosphate → H2O + NADP + Isopentenyldiphosphate | cytosol | 1.17.1.2 | sth:STH1670 | -
Di-Trans,Poly-Cis-Decaprenyl-Diphosphate:Isopentenyl-Diphosphate | trans,trans,cis-Geranylgeranyl diphosphate + 7 Isopentenyldiphosphate → 7 PPi + 7 H+ + Bactoprenyl diphosphate | cytosol | 2.5.1.31 | spn:SP_0261 | -
ATP:(R)-mevalonate 5-phosphotransferase | ATP + Mevalonic acid ⇌ 5-phosphomevalonate + ADP + H+ | cytosol | 2.7.1.36 | - | -
Atp:(R)-5-Phosphomevalonate Phosphotransferase | 5-phosphomevalonate + ATP + H+ ⇌ 5-diphosphomevalonate + ADP | cytosol | 2.7.4.2 | spn:SP_0383 | -
Atp:(R)-5-Diphosphomevalonate Carboxy-Lyase (Adding Atp; Isopentenyl-Diphosphate-Forming) | 5-diphosphomevalonate + ATP → Isopentenyldiphosphate + ADP + Phosphate + CO2 | cytosol | 4.1.1.33 | spn:SP_0382 | -

Genes: spn:SP_0384, spn:SP_1205, spn:SP_0383, spn:SP_1726, spn:SP_0382, spn:SP_0261, sth:STH1670